One subsystem of blankName (saracardoso/Metabolic_Models), a genome-scale metabolic model of Homo sapiens: 49 reactions and 16 genes.

- LacCer pool + UDP-N-acetylglucosamine -> H+ + lc3Cer + UDP in the Golgi apparatus. MAR08275 (EC 2.4.1.206), encoded by B3GNT5.
- lc3Cer + UDP-galactose -> H+ + lc4Cer + UDP in the Golgi apparatus. MAR08276 (EC 2.4.1.-), encoded by B3GALT5. Closed in the default model.
- GDP-L-fucose + lc4Cer -> GDP + H+ + type I H glycolipid in the Golgi apparatus. MAR08262 (EC 2.4.1.69), encoded by FUT1 or FUT2. Closed in the default model.
- type I H glycolipid + UDP-N-acetyl-D-galactosamine -> H+ + type I A glycolipid + UDP in the Golgi apparatus. MAR08263, encoded by ABO. Closed in the default model.
- GDP-L-fucose + type I A glycolipid -> fucacgalfucgalacglcgalgluside heparan sulfate + GDP + H+ in the Golgi apparatus. MAR08264 (EC 2.4.1.65), encoded by FUT5 or FUT6 or FUT3. Closed in the default model.
- type I H glycolipid + UDP-galactose -> H+ + type I B glycolipid + UDP in the Golgi apparatus. MAR08267 (EC 2.4.1.40), encoded by ABO. Closed in the default model.
- GDP-L-fucose + type I B glycolipid -> fucgalfucgalacglcgalgluside heparan sulfate + GDP + H+ in the Golgi apparatus. MAR08268 (EC 2.4.1.65), encoded by FUT5 or FUT6 or FUT3. Closed in the default model.
- GDP-L-fucose + type I H glycolipid -> GDP + glycolipid + H+ in the Golgi apparatus. MAR08271 (EC 2.4.1.65), encoded by FUT5 or FUT6 or FUT3. Closed in the default model.
- GDP-L-fucose + type I H glycolipid -> GDP + H+ + Leb Glycolipid in the Golgi apparatus. Fucosyltransferase 3 (Galactoside 3 (4)-L-Fucosyltransferase, Lewis Blood Group Included) 1 (EC 2.4.1.65), encoded by FUT3. PMID 12424536, 12493760, 1977660. Closed in the default model.
- CMP-N-acetylneuraminate + lc4Cer -> acngalacglcgalgluside heparan sulfate + CMP + H+ in the Golgi apparatus. MAR08318 (EC 2.4.99.6), encoded by ST3GAL4 or ST3GAL3. Closed in the default model.
- acngalacglcgalgluside heparan sulfate + GDP-L-fucose -> GDP + H+ + IV3Neu5Ac,III4Fuc-Lc4Cer in the Golgi apparatus. MAR08319, encoded by FUT3. Closed in the default model.
- lc3Cer + UDP-galactose -> H+ + lactoneotetraosylceramide + UDP in the Golgi apparatus. MAR08277 (EC 2.4.1.-), encoded by B3GNT3.
- lactoneotetraosylceramide + UDP-N-acetylglucosamine -> H+ + nLc5Cer + UDP in the Golgi apparatus. MAR08278 (EC 2.4.1.-), encoded by B3GNT2.
- nLc5Cer [Golgi apparatus] + UDP-galactose [Golgi apparatus] -> H+ [Golgi apparatus] + nLc6Cer [cytosol] + UDP [Golgi apparatus]. MAR08279 (EC 2.4.1.-), encoded by B3GNT3. Closed in the default model.
- nLc5Cer + UDP-galactose -> H+ + nLc6Cer + UDP in the Golgi apparatus. UDP-GlcNac:Betagal Beta-1, 3-N-Acetylglucosaminyltransferase 3, Golgi Apparatus, encoded by B3GNT3. PMID 10072769.
- GDP-L-fucose + nLc6Cer -> GDP + H+ + VI2Fuc-nLc6 in the Golgi apparatus. MAR08291 (EC 2.4.1.69), encoded by FUT1 or FUT2. Closed in the default model.
- UDP-N-acetyl-D-galactosamine + VI2Fuc-nLc6 -> acgalfucgalacglcgal14acglcgalgluside heparan sulfate + H+ + UDP in the Golgi apparatus. MAR08292 (EC 2.4.1.40), encoded by ABO. Closed in the default model.
- acgalfucgalacglcgal14acglcgalgluside heparan sulfate + UDP-galactose -> galacgalfucgalacglcgal14acglcgalgluside heparan sulfate + H+ + UDP in the Golgi apparatus. MAR08293 (EC 2.4.1.-), encoded by B3GNT3. Closed in the default model.
- galacgalfucgalacglcgal14acglcgalgluside heparan sulfate + GDP-L-fucose -> fucgalacgalfucgalacglcgal14acglcgalgluside heparan sulfate + GDP + H+ in the Golgi apparatus. MAR08294 (EC 2.4.1.69), encoded by FUT1 or FUT2. Closed in the default model.
- fucgalacgalfucgalacglcgal14acglcgalgluside heparan sulfate + UDP-N-acetyl-D-galactosamine -> H+ + type IIIAb + UDP in the Golgi apparatus. MAR08295 (EC 2.4.1.40), encoded by ABO. Closed in the default model.
- UDP-galactose + VI2Fuc-nLc6 -> galfucgalacglcgal14acglcgalgluside heparan sulfate + H+ + UDP in the Golgi apparatus. MAR08298 (EC 2.4.1.40), encoded by ABO. Closed in the default model.
- GDP-L-fucose + VI2Fuc-nLc6 -> fucfucgalacglcgal14acglcgalgluside heparan sulfate + GDP + H+ in the Golgi apparatus. MAR08330 (EC 2.4.1.-), encoded by FUT9. Closed in the default model.
- fucfucgalacglcgal14acglcgalgluside heparan sulfate + GDP-L-fucose -> fucfucfucgalacglcgal14acglcgalgluside heparan sulfate + GDP + H+ in the Golgi apparatus. MAR08331 (EC 2.4.1.-), encoded by FUT9. Closed in the default model.
- nLc6Cer + UDP-N-acetylglucosamine -> H+ + nLc7Cer + UDP in the Golgi apparatus. MAR08305, encoded by B3GNT2.
- nLc7Cer + UDP-galactose -> H+ + nLc8Cer + UDP in the Golgi apparatus. MAR08306 (EC 2.4.1.-), encoded by B3GNT3.
- GDP-L-fucose + nLc8Cer -> fucgalacglc13galacglcgal14acglcgalgluside heparan sulfate + GDP + H+ in the Golgi apparatus. MAR08307 (EC 2.4.1.-), encoded by FUT9.
- fucgalacglc13galacglcgal14acglcgalgluside heparan sulfate + GDP-L-fucose -> fucfucgalacglc13galacglcgal14acglcgalgluside heparan sulfate + GDP + H+ in the Golgi apparatus. MAR08308 (EC 2.4.1.-), encoded by FUT9.
- fucfucgalacglc13galacglcgal14acglcgalgluside heparan sulfate + GDP-L-fucose -> fucfucfucgalacglc13galacglcgal14acglcgalgluside heparan sulfate + GDP + H+ in the Golgi apparatus. MAR08309 (EC 2.4.1.-), encoded by FUT9.
- nLc6Cer + UDP-N-acetylglucosamine -> G00077 + H+ + UDP in the Golgi apparatus. MAR08316 (EC 2.4.1.150), encoded by GCNT2.
- G00077 [Golgi apparatus] + UDP-galactose [Golgi apparatus] -> H+ [cytosol] + iso-nLc8Cer [cytosol] + UDP [Golgi apparatus]. MAR08317 (EC 2.4.1.-), encoded by B3GNT3.
- G00077 + UDP-galactose -> H+ + UDP + I-Antigen in the Golgi apparatus. UDP-GlcNac:Betagal Beta-1, 3-N-Acetylglucosaminyltransferase 3, Golgi Apparatus, encoded by B3GNT3. PMID 10072769. Closed in the default model.
- 2 GDP-L-fucose + I-Antigen -> fucfucgalacglcgalacglcgal14acglcgalgluside heparan sulfate + 2 GDP + 2 H+ in the Golgi apparatus. Galactoside 2-Alpha-L-Fucosyltransferase 1 (EC 2.4.1.69), encoded by FUT1. PMID 2118655. Closed in the default model.
- fucfucgalacglcgalacglcgal14acglcgalgluside heparan sulfate + 2 UDP-galactose -> galgalfucfucgalacglcgalacglcgal14acglcgalgluside heparan sulfate + 2 H+ + 2 UDP in the Golgi apparatus. MAR08302 (EC 2.4.1.40), encoded by ABO. Closed in the default model.
- GDP-L-fucose + nLc6Cer -> GDP + H+ + V3Fuc-nLc6Cer in the Golgi apparatus. MAR08332 (EC 2.4.1.-), encoded by FUT9. Closed in the default model.
- GDP-L-fucose + V3Fuc-nLc6Cer -> fucfuc132galacglcgal14acglcgalgluside heparan sulfate + GDP + H+ in the Golgi apparatus. MAR08333 (EC 2.4.1.-), encoded by FUT9. Closed in the default model.
- GDP-L-fucose + nLc6Cer -> GDP + H+ + III3Fuc-nLc6Cer in the Golgi apparatus. MAR08334 (EC 2.4.1.-), encoded by FUT9. Closed in the default model.
- CMP-N-acetylneuraminate + nLc6Cer -> CMP + H+ + VI3NeuAc-nLc6Cer in the Golgi apparatus. MAR08337 (EC 2.4.99.10), encoded by ST3GAL6. Closed in the default model.
- GDP-L-fucose + lactoneotetraosylceramide -> GDP + H+ + type II H glycolipid in the Golgi apparatus. MAR08280 (EC 2.4.1.69), encoded by FUT1 or FUT2. Closed in the default model.
- type II H glycolipid + UDP-galactose -> galfuc12gal14acglcgalgluside heparan sulfate + H+ + UDP in the Golgi apparatus. MAR08281 (EC 2.4.1.40), encoded by ABO. Closed in the default model.
- type II H glycolipid + UDP-N-acetyl-D-galactosamine -> acgalfuc12gal14acglcgalgluside heparan sulfate + H+ + UDP in the Golgi apparatus. MAR08284 (EC 2.4.1.40), encoded by ABO. Closed in the default model.
- acgalfuc12gal14acglcgalgluside heparan sulfate + UDP-galactose -> galacgalfuc12gal14acglcgalgluside heparan sulfate + H+ + UDP in the Golgi apparatus. MAR08285 (EC 2.4.1.-), encoded by B3GNT3. Closed in the default model.
- galacgalfuc12gal14acglcgalgluside heparan sulfate + GDP-L-fucose -> GDP + H+ + type III H glycolipid in the Golgi apparatus. MAR08286 (EC 2.4.1.69), encoded by FUT1 or FUT2. Closed in the default model.
- type III H glycolipid + UDP-N-acetyl-D-galactosamine -> H+ + type III A glycolipid + UDP in the Golgi apparatus. MAR08288 (EC 2.4.1.40), encoded by ABO. Closed in the default model.
- GDP-L-fucose + type II H glycolipid -> GDP + glycolipid + H+ in the Golgi apparatus. MAR08287 (EC 2.4.1.-), encoded by FUT9. Closed in the default model.
- GDP-L-fucose + type II H glycolipid -> GDP + H+ + Ley Glycolipid in the Golgi apparatus. Alpha- (1, 3)-Fucosyltransferase (EC 2.4.1.152), encoded by FUT9. PMID 10386598. Closed in the default model.
- GDP-L-fucose + lactoneotetraosylceramide -> GDP + H+ + lacto-N-fucopentaosyl-III-ceramide in the Golgi apparatus. MAR08322 (EC 2.4.1.-), encoded by FUT9. Closed in the default model.
- CMP-N-acetylneuraminate + lactoneotetraosylceramide -> CMP + H+ + sialyl-3-paragloboside in the Golgi apparatus. MAR08325 (EC 2.4.99.10), encoded by ST3GAL6. Closed in the default model.
- GDP-L-fucose + sialyl-3-paragloboside -> GDP + H+ + IV3NeuAc,III3Fuc-nLc4Cer in the Golgi apparatus. MAR08326 (EC 2.4.1.-), encoded by FUT9. Closed in the default model.
- CMP-N-acetylneuraminate + sialyl-3-paragloboside -> 3,8-LD1 + CMP + H+ in the Golgi apparatus. MAR08327 (EC 2.4.99.-), encoded by ST8SIA5. Closed in the default model.

Genes: FUT1, FUT2, ABO, FUT5, FUT6, FUT3, B3GNT5, B3GALT5, B3GNT3, B3GNT2, FUT9, GCNT2, ST3GAL4, ST3GAL3, ST3GAL6, ST8SIA5

Subsystem: Blood group biosynthesis